One subsystem of BC03LN_64 (blhansen/GEM_method_review), a genome-scale metabolic model of an organism or community that the file does not name: 180 reactions and 106 genes.
The model file names no subsystems; reactions are grouped by the subsystem or pathway that their identifiers have in BiGG, VMH, KEGG or MetaCyc, so a group may be only a fragment of its pathway.

1. xenobiotic transport
   4-nitrophenyl hydrogen sulfate [extracellular space] ⇌ 4-nitrophenyl hydrogen sulfate [cytoplasm]

2. xenobiotic transport
   4-nitrophenolate [extracellular space] ⇌ 4-nitrophenolate [cytoplasm]

3. adenosine facilated transport in cytosol
   adenosine [extracellular space] ⇌ adenosine [cytoplasm]
   Genes: HGNC:11003 or HGNC:11004

4. adenosine transport CNT3
   adenosine [extracellular space] + H+ [extracellular space] ⇌ adenosine [cytoplasm] + H+ [cytoplasm]
   Genes: HGNC:16484 or HGNC:23097

5. ADPribose transport
   ADP-D-ribose(2-) [extracellular space] → ADP-D-ribose(2-) [cytoplasm]
   Genes: HGNC:1667

6. L-alanine reversible transport via proton symport
   L-alanine [extracellular space] + H+ [extracellular space] ⇌ L-alanine [cytoplasm] + H+ [cytoplasm]
   Genes: HGNC:18761 or HGNC:18762

7. Alanine transport (Na, H coupled)
   L-alanine [extracellular space] + H+ [cytoplasm] + 2 sodium(1+) [extracellular space] ⇌ L-alanine [cytoplasm] + H+ [extracellular space] + 2 sodium(1+) [cytoplasm]
   Genes: HGNC:18044 or HGNC:18070

8. AKG transport via sodium symport
   2-oxoglutarate(2-) [extracellular space] + 3 sodium(1+) [extracellular space] ⇌ 2-oxoglutarate(2-) [cytoplasm] + 3 sodium(1+) [cytoplasm]
   Genes: HGNC:14430

9. Major Facilitator(MFS) TCDB:2.A.1.13.1
   acetate [cytoplasm] + 2-oxoglutarate(2-) [extracellular space] ⇌ acetate [extracellular space] + 2-oxoglutarate(2-) [cytoplasm]

10. Major Facilitator(MFS) TCDB:2.A.1.13.1
   2-oxoglutarate(2-) [extracellular space] + formate [cytoplasm] ⇌ 2-oxoglutarate(2-) [cytoplasm] + formate [extracellular space]

11. Major Facilitator(MFS) TCDB:2.A.1.13.1
   acetoacetate [cytoplasm] + 2-oxoglutarate(2-) [extracellular space] ⇌ acetoacetate [extracellular space] + 2-oxoglutarate(2-) [cytoplasm]

12. Major Facilitator(MFS) TCDB:2.A.1.13.1
   acetoacetate [cytoplasm] + all-trans-retinoate [extracellular space] ⇌ acetoacetate [extracellular space] + all-trans-retinoate [cytoplasm]

13. retinoic acid transport
   all-trans-retinoate [cytoplasm] ⇌ all-trans-retinoate [extracellular space]

14. Major Facilitator(MFS) TCDB:2.A.1.13.1
   formate [extracellular space] + all-trans-retinoate [cytoplasm] ⇌ formate [cytoplasm] + all-trans-retinoate [extracellular space]

15. Asparagine transport (Na, H coupled)
   L-asparagine [extracellular space] + H+ [cytoplasm] + 2 sodium(1+) [extracellular space] ⇌ L-asparagine [cytoplasm] + H+ [extracellular space] + 2 sodium(1+) [cytoplasm]
   Genes: HGNC:18044 or HGNC:18070

16. Major Facilitator(MFS) TCDB:2.A.1.44.1
   L-asparagine [extracellular space] ⇌ L-asparagine [cytoplasm]
   Genes: HGNC:9225

17. choline, sodium cotransport
   choline [extracellular space] + sodium(1+) [extracellular space] ⇌ choline [cytoplasm] + sodium(1+) [cytoplasm]
   Genes: HGNC:14025

18. Choline uniport
   choline [extracellular space] ⇌ choline [cytoplasm]
   Genes: HGNC:10966 or HGNC:10969

19. D-fructose transport  via sodium cotransport
   D-fructose [extracellular space] + sodium(1+) [extracellular space] ⇌ D-fructose [cytoplasm] + sodium(1+) [cytoplasm]
   Genes: HGNC:22146 or HGNC:23155

20. D-fructose transport in via uniport
   D-fructose [extracellular space] ⇌ D-fructose [cytoplasm]
   Genes: HGNC:11006 or HGNC:11010 or HGNC:13445 or HGNC:13812 or HGNC:14239

21. galactose transport via sodium symport
   D-galactose [extracellular space] + sodium(1+) [extracellular space] ⇌ D-galactose [cytoplasm] + sodium(1+) [cytoplasm]
   Genes: HGNC:11037 or HGNC:22146 or HGNC:23155

22. galactose transport (uniport)
   D-galactose [extracellular space] ⇌ D-galactose [cytoplasm]
   Genes: HGNC:11005 or HGNC:11006 or HGNC:11007 or HGNC:13444 or HGNC:13812

23. D-galactose transport  via proton symport
   D-galactose [extracellular space] + 2 H+ [extracellular space] ⇌ D-galactose [cytoplasm] + 2 H+ [cytoplasm]
   Genes: HGNC:11036

24. glucose transport via sodium symport
   D-glucopyranose [extracellular space] + sodium(1+) [extracellular space] ⇌ D-glucopyranose [cytoplasm] + sodium(1+) [cytoplasm]
   Genes: HGNC:11037 or HGNC:11038 or HGNC:22146 or HGNC:23091 or HGNC:23155 or HGNC:28750

25. D-glucose transport in via proton symport
   D-glucopyranose [extracellular space] + 2 H+ [extracellular space] ⇌ D-glucopyranose [cytoplasm] + 2 H+ [cytoplasm]
   Genes: HGNC:11036

26. Glutamine transport (Na, H coupled)
   L-glutamine [extracellular space] + H+ [cytoplasm] + 2 sodium(1+) [extracellular space] ⇌ L-glutamine [cytoplasm] + H+ [extracellular space] + 2 sodium(1+) [cytoplasm]
   Genes: HGNC:18044 or HGNC:18070

27. L-cysteine/L-glutamine Na-dependent exchange (Cys-L in)
   L-cysteine [extracellular space] + L-glutamine [cytoplasm] + sodium(1+) [extracellular space] → L-cysteine [cytoplasm] + L-glutamine [extracellular space] + sodium(1+) [cytoplasm]
   Genes: HGNC:10943

28. L-cysteine transport via diffusion (extracellular to cytosol)
   L-cysteine [extracellular space] ⇌ L-cysteine [cytoplasm]
   Genes: HGNC:23087

29. Amino Acid-Polyamine-Organocation (APC) TCDB:2.A.3.8.15
   L-cysteine [cytoplasm] + L-lysinium(1+) [extracellular space] → L-cysteine [extracellular space] + L-lysinium(1+) [cytoplasm]
   Genes: HGNC:11067

30. transport of L-Cysteine into the cell coupled with co-transport with Sodium and counter transport with proton by SNAT5 transporter.
   L-cysteine [extracellular space] + H+ [cytoplasm] + sodium(1+) [extracellular space] ⇌ L-cysteine [cytoplasm] + H+ [extracellular space] + sodium(1+) [cytoplasm]
   Genes: HGNC:18070

31. Amino Acid-Polyamine-Organocation (APC) TCDB:2.A.3.8.15
   L-argininium(1+) [extracellular space] + L-cysteine [cytoplasm] → L-argininium(1+) [cytoplasm] + L-cysteine [extracellular space]
   Genes: HGNC:11067

32. Histidine transport (Na, H coupled)
   H+ [cytoplasm] + L-histidine [extracellular space] + 2 sodium(1+) [extracellular space] ⇌ H+ [extracellular space] + L-histidine [cytoplasm] + 2 sodium(1+) [cytoplasm]
   Genes: HGNC:18044

33. lactate transport by SMCT1
   (S)-lactate [extracellular space] + sodium(1+) [extracellular space] ⇌ (S)-lactate [cytoplasm] + sodium(1+) [cytoplasm]
   Genes: HGNC:19119

34. D-mannose transport via sodium cotransport
   D-mannose [extracellular space] + sodium(1+) [extracellular space] ⇌ D-mannose [cytoplasm] + sodium(1+) [cytoplasm]
   Genes: HGNC:22146 or HGNC:23155

35. mannose transport (uniport)
   D-mannose [extracellular space] ⇌ D-mannose [cytoplasm]
   Genes: HGNC:11005 or HGNC:11006 or HGNC:11007

36. sodium proton antiporter (H:NA is 1:1)
   H+ [extracellular space] + sodium(1+) [cytoplasm] ⇌ H+ [cytoplasm] + sodium(1+) [extracellular space]
   Genes: HGNC:11071 or HGNC:11072 or HGNC:11073 or HGNC:11077 or HGNC:11078

37. Alanine-Sodium symporter
   L-alanine [extracellular space] + sodium(1+) [extracellular space] → L-alanine [cytoplasm] + sodium(1+) [cytoplasm]
   Genes: HGNC:11047 or HGNC:11057 or HGNC:11060 or HGNC:11061 or HGNC:13447 or HGNC:13448 or (HGNC:13557 and HGNC:27960) or HGNC:14679 or (HGNC:27960 and HGNC:29437)

38. sodium/ammonium proton antiporter
   sodium(1+) [cytoplasm] + ammonium [extracellular space] ⇌ sodium(1+) [extracellular space] + ammonium [cytoplasm]
   Genes: HGNC:11071 or HGNC:11072 or HGNC:11073

39. L-asparagine transport in via sodium symport
   L-asparagine [extracellular space] + sodium(1+) [extracellular space] → L-asparagine [cytoplasm] + sodium(1+) [cytoplasm]
   Genes: HGNC:11047 or HGNC:13447 or HGNC:13448 or (HGNC:13557 and HGNC:27960) or HGNC:14679 or (HGNC:27960 and HGNC:29437)

40. Na+-K+-Cl- cotransport (NH4+)
   2 chloride [extracellular space] + sodium(1+) [extracellular space] + ammonium [extracellular space] ⇌ 2 chloride [cytoplasm] + sodium(1+) [cytoplasm] + ammonium [cytoplasm]
   Genes: HGNC:10910 or HGNC:10911

41. sulfate transport via chloride countertransport (2:1)
   chloride [cytoplasm] + 2 sulfate [extracellular space] → chloride [extracellular space] + 2 sulfate [cytoplasm]
   Genes: HGNC:14472

42. chloride transport via bicarbonate countertransport (2:1)
   2 chloride [extracellular space] + hydrogencarbonate [cytoplasm] → 2 chloride [cytoplasm] + hydrogencarbonate [extracellular space]
   Genes: HGNC:14472

43. glycine reversible transport via sodium and chloride symport (3:1:1)
   chloride [extracellular space] + glycine [extracellular space] + 3 sodium(1+) [extracellular space] ⇌ chloride [cytoplasm] + glycine [cytoplasm] + 3 sodium(1+) [cytoplasm]
   Genes: HGNC:11051

44. hydrolysis of leucylglycine, EC 3.4.11.1
   H2O + Leucylglycine ⇌ glycine + L-leucine  (cytoplasm)

45. glycine reversible transport via proton symport
   glycine [extracellular space] + H+ [extracellular space] ⇌ glycine [cytoplasm] + H+ [cytoplasm]
   Genes: HGNC:18761 or HGNC:18762

46. transport of Glycine into the cell coupled with co-transport with Sodium and counter transport with proton by SNAT5 transporter.
   glycine [extracellular space] + H+ [cytoplasm] + sodium(1+) [extracellular space] ⇌ glycine [cytoplasm] + H+ [extracellular space] + sodium(1+) [cytoplasm]
   Genes: HGNC:18070

47. Serine transport (Na, H coupled)
   H+ [cytoplasm] + 2 sodium(1+) [extracellular space] + L-serine [extracellular space] ⇌ H+ [extracellular space] + 2 sodium(1+) [cytoplasm] + L-serine [cytoplasm]
   Genes: HGNC:18070

48. sulfate transport via sodium symport
   2 sodium(1+) [extracellular space] + sulfate [extracellular space] ⇌ 2 sodium(1+) [cytoplasm] + sulfate [cytoplasm]
   Genes: HGNC:15827

49. succinate transport via sodium symport
   2 sodium(1+) [extracellular space] + succinate(2-) [extracellular space] ⇌ 2 sodium(1+) [cytoplasm] + succinate(2-) [cytoplasm]
   Genes: HGNC:10917

50. citrate transport via sodium symport
   citrate(3-) [extracellular space] + 4 sodium(1+) [extracellular space] ⇌ citrate(3-) [cytoplasm] + 4 sodium(1+) [cytoplasm]
   Genes: HGNC:23089

51. Active transport
   citrate(3-) [extracellular space] + H+ [extracellular space] ⇌ citrate(3-) [cytoplasm] + H+ [cytoplasm]

52. phosphate transport in/out via two Na+ symporter
   2 sodium(1+) [extracellular space] + phosphate [extracellular space] ⇌ 2 sodium(1+) [cytoplasm] + phosphate [cytoplasm]
   Genes: HGNC:20305

53. Proline transport (sodium symport) (2:1)
   2 sodium(1+) [extracellular space] + L-proline [extracellular space] ⇌ 2 sodium(1+) [cytoplasm] + L-proline [cytoplasm]
   Genes: HGNC:11054

54. Bicarbonate transport (Na/HCO3 1:3 cotransport)
   3 hydrogencarbonate [extracellular space] + sodium(1+) [extracellular space] ⇌ 3 hydrogencarbonate [cytoplasm] + sodium(1+) [cytoplasm]
   Genes: HGNC:11030

55. estrone 3-sulfate transport via bicarbonate countertransport
   estrone 3-sulfate(1-) [extracellular space] + hydrogencarbonate [cytoplasm] ⇌ estrone 3-sulfate(1-) [cytoplasm] + hydrogencarbonate [extracellular space]
   Genes: HGNC:10952 or HGNC:10953 or HGNC:10956 or HGNC:10959 or HGNC:10961 or HGNC:10962 or HGNC:13819

56. Organic anion transporter 5 Utilized transport
   estrone 3-sulfate(1-) [extracellular space] ⇌ estrone 3-sulfate(1-) [cytoplasm]
   Genes: HGNC:18057

57. leukotriene C4 transport via bicarbonate countertransport
   hydrogencarbonate [cytoplasm] + leukotriene C4(2-) [extracellular space] ⇌ hydrogencarbonate [extracellular space] + leukotriene C4(2-) [cytoplasm]
   Genes: HGNC:10959 or HGNC:10961

58. T4 transport via bicarbonate countertransport
   hydrogencarbonate [cytoplasm] + L-thyroxine [extracellular space] ⇌ hydrogencarbonate [extracellular space] + L-thyroxine [cytoplasm]
   Genes: HGNC:10953 or HGNC:10956 or HGNC:10959 or HGNC:13819

59. Resistance-Nodulation-Cell Division (RND) TCDB:2.A.60.1.14
   glutathionate(1-) [cytoplasm] + hydrogencarbonate [cytoplasm] + taurocholate [extracellular space] ⇌ glutathionate(1-) [extracellular space] + hydrogencarbonate [extracellular space] + taurocholate [cytoplasm]
   Genes: HGNC:10956

60. Resistance-Nodulation-Cell Division (RND) TCDB:2.A.60.1.14
   lithocholate [extracellular space] + glutathionate(1-) [cytoplasm] + hydrogencarbonate [cytoplasm] ⇌ lithocholate [cytoplasm] + glutathionate(1-) [extracellular space] + hydrogencarbonate [extracellular space]
   Genes: HGNC:10956

61. Resistance-Nodulation-Cell Division (RND) TCDB:2.A.60.1.14
   lithocholate [extracellular space] + glutathionyl-leuc4 [cytoplasm] + hydrogencarbonate [cytoplasm] ⇌ lithocholate [cytoplasm] + glutathionyl-leuc4 [extracellular space] + hydrogencarbonate [extracellular space]
   Genes: HGNC:10956

62. Resistance-Nodulation-Cell Division (RND) TCDB:2.A.60.1.14
   lithocholate [extracellular space] + S-(2,4-dinitrophenyl)glutathione [cytoplasm] + hydrogencarbonate [cytoplasm] ⇌ lithocholate [cytoplasm] + S-(2,4-dinitrophenyl)glutathione [extracellular space] + hydrogencarbonate [extracellular space]
   Genes: HGNC:10956

63. Resistance-Nodulation-Cell Division (RND) TCDB:2.A.60.1.14
   lithocholate [extracellular space] + S-glutathionyl-ethacrynic-acid [cytoplasm] + hydrogencarbonate [cytoplasm] ⇌ lithocholate [cytoplasm] + S-glutathionyl-ethacrynic-acid [extracellular space] + hydrogencarbonate [extracellular space]
   Genes: HGNC:10956

64. Resistance-Nodulation-Cell Division (RND) TCDB:2.A.60.1.14
   glycolithocholate [extracellular space] + S-glutathionyl-ethacrynic-acid [cytoplasm] + hydrogencarbonate [cytoplasm] ⇌ glycolithocholate [cytoplasm] + S-glutathionyl-ethacrynic-acid [extracellular space] + hydrogencarbonate [extracellular space]
   Genes: HGNC:10956

65. Resistance-Nodulation-Cell Division (RND) TCDB:2.A.60.1.14
   glycolithocholate [extracellular space] + glutathionate(1-) [cytoplasm] + hydrogencarbonate [cytoplasm] ⇌ glycolithocholate [cytoplasm] + glutathionate(1-) [extracellular space] + hydrogencarbonate [extracellular space]
   Genes: HGNC:10956

66. Resistance-Nodulation-Cell Division (RND) TCDB:2.A.60.1.14
   glycolithocholate [extracellular space] + glutathionyl-leuc4 [cytoplasm] + hydrogencarbonate [cytoplasm] ⇌ glycolithocholate [cytoplasm] + glutathionyl-leuc4 [extracellular space] + hydrogencarbonate [extracellular space]
   Genes: HGNC:10956

67. Resistance-Nodulation-Cell Division (RND) TCDB:2.A.60.1.14
   glycolithocholate [extracellular space] + S-(2,4-dinitrophenyl)glutathione [cytoplasm] + hydrogencarbonate [cytoplasm] ⇌ glycolithocholate [cytoplasm] + S-(2,4-dinitrophenyl)glutathione [extracellular space] + hydrogencarbonate [extracellular space]
   Genes: HGNC:10956

68. Resistance-Nodulation-Cell Division (RND) TCDB:2.A.60.1.5
   S-(2,4-dinitrophenyl)glutathione [cytoplasm] + hydrogencarbonate [cytoplasm] + leukotriene E4(1-) [extracellular space] ⇌ S-(2,4-dinitrophenyl)glutathione [extracellular space] + hydrogencarbonate [extracellular space] + leukotriene E4(1-) [cytoplasm]
   Genes: HGNC:10959

69. Resistance-Nodulation-Cell Division (RND) TCDB:2.A.60.1.14
   S-(2,4-dinitrophenyl)glutathione [extracellular space] + acetylcholine [cytoplasm] + hydrogencarbonate [extracellular space] ⇌ S-(2,4-dinitrophenyl)glutathione [cytoplasm] + acetylcholine [extracellular space] + hydrogencarbonate [cytoplasm]
   Genes: HGNC:10956

70. Major Facilitator(MFS) TCDB:2.A.1.19.1
   acetylcholine [extracellular space] ⇌ acetylcholine [cytoplasm]
   Genes: HGNC:10963

71. sulfate transport via bicarbonate countertransport
   2 hydrogencarbonate [cytoplasm] + sulfate [extracellular space] → 2 hydrogencarbonate [extracellular space] + sulfate [cytoplasm]
   Genes: HGNC:10993 or HGNC:10994 or HGNC:14467 or HGNC:14468 or HGNC:14469 or HGNC:14471 or HGNC:3018

72. Resistance-Nodulation-Cell Division (RND) TCDB:2.A.60.1.14
   glutathionate(1-) [cytoplasm] + hydrogencarbonate [cytoplasm] + 3,3',5-triiodo-L-thyronine [extracellular space] ⇌ glutathionate(1-) [extracellular space] + hydrogencarbonate [extracellular space] + 3,3',5-triiodo-L-thyronine [cytoplasm]
   Genes: HGNC:10956

73. Resistance-Nodulation-Cell Division (RND) TCDB:2.A.60.1.5
   glutathionate(1-) [cytoplasm] + hydrogencarbonate [cytoplasm] + leukotriene C4(2-) [extracellular space] ⇌ glutathionate(1-) [extracellular space] + hydrogencarbonate [extracellular space] + leukotriene C4(2-) [cytoplasm]
   Genes: HGNC:10959

74. Resistance-Nodulation-Cell Division (RND) TCDB:2.A.60.1.5
   glutathionate(1-) [cytoplasm] + hydrogencarbonate [cytoplasm] + leukotriene E4(1-) [extracellular space] ⇌ glutathionate(1-) [extracellular space] + hydrogencarbonate [extracellular space] + leukotriene E4(1-) [cytoplasm]
   Genes: HGNC:10959

75. Resistance-Nodulation-Cell Division (RND) TCDB:2.A.60.1.5
   glutathionyl-leuc4 [cytoplasm] + hydrogencarbonate [cytoplasm] + leukotriene E4(1-) [extracellular space] ⇌ glutathionyl-leuc4 [extracellular space] + hydrogencarbonate [extracellular space] + leukotriene E4(1-) [cytoplasm]
   Genes: HGNC:10959

76. Resistance-Nodulation-Cell Division (RND) TCDB:2.A.60.1.5
   S-glutathionyl-ethacrynic-acid [cytoplasm] + hydrogencarbonate [cytoplasm] + leukotriene E4(1-) [extracellular space] ⇌ S-glutathionyl-ethacrynic-acid [extracellular space] + hydrogencarbonate [extracellular space] + leukotriene E4(1-) [cytoplasm]
   Genes: HGNC:10959

77. T3 transport via facilitated diffusion
   3,3',5-triiodo-L-thyronine [extracellular space] ⇌ 3,3',5-triiodo-L-thyronine [cytoplasm]
   Genes: HGNC:10923

78. Active transport
   ATP(4-) [cytoplasm] + H2O [cytoplasm] + sulfate [cytoplasm] → ADP(3-) [cytoplasm] + H+ [cytoplasm] + phosphate [cytoplasm] + sulfate [extracellular space]

79. folate transport by OATS
   folic acid [extracellular space] + sulfate [cytoplasm] ⇌ folic acid [cytoplasm] + sulfate [extracellular space]
   Genes: HGNC:10971 or HGNC:10972 or HGNC:18120

80. folate transport via anion exchange
   folic acid [extracellular space] + H2O [cytoplasm] ⇌ folic acid [cytoplasm] + H2O [extracellular space]
   Genes: HGNC:10937

81. propionate transport by SMCT1
   sodium(1+) [extracellular space] + propionate [extracellular space] ⇌ sodium(1+) [cytoplasm] + propionate [cytoplasm]
   Genes: HGNC:19119

82. puryvate transport by SMCT1
   sodium(1+) [extracellular space] + pyruvate [extracellular space] ⇌ sodium(1+) [cytoplasm] + pyruvate [cytoplasm]
   Genes: HGNC:19119

83. L-proline reversible transport via proton symport
   H+ [extracellular space] + L-proline [extracellular space] ⇌ H+ [cytoplasm] + L-proline [cytoplasm]
   Genes: HGNC:18761 or HGNC:18762

84. Major Facilitator(MFS) TCDB:2.A.1.44.1
   L-serine [extracellular space] ⇌ L-serine [cytoplasm]
   Genes: HGNC:9225

85. chloride transport via hydroxide countertransport (2:1)
   2 chloride [extracellular space] + H2O [cytoplasm] → 2 chloride [cytoplasm] + H2O [extracellular space]
   Genes: HGNC:14472

86. chloride transport via oxalate countertransport (2:1)
   2 chloride [extracellular space] + oxalate(2-) [cytoplasm] → 2 chloride [cytoplasm] + oxalate(2-) [extracellular space]
   Genes: HGNC:14472

87. glutamate transport by B0AT3
   chloride [extracellular space] + L-glutamate(1-) [extracellular space] + sodium(1+) [extracellular space] → chloride [cytoplasm] + L-glutamate(1-) [cytoplasm] + sodium(1+) [cytoplasm]
   Genes: HGNC:26441 and HGNC:29437

88. tyrosine transport by B0AT3
   chloride [extracellular space] + sodium(1+) [extracellular space] + L-tyrosine [extracellular space] → chloride [cytoplasm] + sodium(1+) [cytoplasm] + L-tyrosine [cytoplasm]
   Genes: HGNC:26441 and HGNC:29437

89. L-tyrosine transport
   L-tyrosine [extracellular space] ⇌ L-tyrosine [cytoplasm]
   Genes: HGNC:17027

90. L-carnitine inward transport by Na+ symport
   (R)-carnitine [extracellular space] + sodium(1+) [extracellular space] → (R)-carnitine [cytoplasm] + sodium(1+) [cytoplasm]
   Genes: HGNC:10969

91. L-carnitine reversible transport
   (R)-carnitine [extracellular space] ⇌ (R)-carnitine [cytoplasm]
   Genes: HGNC:10969

92. cytidine transport in via sodium symport
   cytidine [extracellular space] + sodium(1+) [extracellular space] → cytidine [cytoplasm] + sodium(1+) [cytoplasm]
   Genes: HGNC:11001 or HGNC:16484

93. cytidine facilated transport in cytosol
   cytidine [extracellular space] ⇌ cytidine [cytoplasm]
   Genes: HGNC:11003 or HGNC:11004

94. cytidine transport in via proton symport, reversible
   cytidine [extracellular space] + H+ [extracellular space] ⇌ cytidine [cytoplasm] + H+ [cytoplasm]
   Genes: HGNC:16484

95. L-glutamine reversible transport via sodium symport
   L-glutamine [extracellular space] + sodium(1+) [extracellular space] → L-glutamine [cytoplasm] + sodium(1+) [cytoplasm]
   Genes: HGNC:11047 or HGNC:13447 or HGNC:13448 or (HGNC:13557 and HGNC:27960) or HGNC:14679 or (HGNC:27960 and HGNC:29437)

96. glycine transport via sodium symport
   glycine [extracellular space] + sodium(1+) [extracellular space] → glycine [cytoplasm] + sodium(1+) [cytoplasm]
   Genes: HGNC:11047 or HGNC:13447 or HGNC:13448 or (HGNC:13557 and HGNC:27960) or HGNC:14679 or (HGNC:27960 and HGNC:29437)

97. L-histidine transport in via sodium symport
   L-histidine [extracellular space] + sodium(1+) [extracellular space] → L-histidine [cytoplasm] + sodium(1+) [cytoplasm]
   Genes: HGNC:11047 or HGNC:13448

98. L-phenylalanine transport in via sodium symport
   sodium(1+) [extracellular space] + L-phenylalanine [extracellular space] → sodium(1+) [cytoplasm] + L-phenylalanine [cytoplasm]
   Genes: HGNC:11047 or HGNC:11057 or HGNC:11060 or HGNC:11061 or HGNC:13447 or HGNC:13448 or (HGNC:13557 and HGNC:27960) or HGNC:14679 or (HGNC:27960 and HGNC:29437)

99. L-phenylalanine transport via diffusion (extracellular to cytosol)
   L-phenylalanine [extracellular space] ⇌ L-phenylalanine [cytoplasm]
   Genes: HGNC:17027 or HGNC:23087 or HGNC:9225

100. L-serine via sodium symport
   sodium(1+) [extracellular space] + L-serine [extracellular space] → sodium(1+) [cytoplasm] + L-serine [cytoplasm]
   Genes: HGNC:11047 or HGNC:13447 or HGNC:13448 or (HGNC:13557 and HGNC:27960) or HGNC:14679 or (HGNC:27960 and HGNC:29437)

101. L-threonine  via sodium symport
   sodium(1+) [extracellular space] + L-threonine [extracellular space] → sodium(1+) [cytoplasm] + L-threonine [cytoplasm]
   Genes: HGNC:11047 or HGNC:13447 or HGNC:13448 or (HGNC:13557 and HGNC:27960) or (HGNC:27960 and HGNC:29437)

102. Major Facilitator(MFS) TCDB:2.A.1.44.1
   L-threonine [extracellular space] ⇌ L-threonine [cytoplasm]
   Genes: HGNC:9225

103. Concentrative Nucleoside Transporter (CNT) TCDB:2.A.41.2.4
   2'-deoxyguanosine [extracellular space] + sodium(1+) [extracellular space] → 2'-deoxyguanosine [cytoplasm] + sodium(1+) [cytoplasm]
   Genes: HGNC:11002 or HGNC:16484

104. deoyguanosine transport via diffusion
   2'-deoxyguanosine [extracellular space] ⇌ 2'-deoxyguanosine [cytoplasm]
   Genes: HGNC:11004

105. Major Facilitator(MFS) TCDB:2.A.18.6.3
   L-glutamate(1-) [extracellular space] + sodium(1+) [extracellular space] → L-glutamate(1-) [cytoplasm] + sodium(1+) [cytoplasm]

106. Glycoside-Pentoside-Hexuronide (GPH):Cation Symporter TCDB:2.A.28.1.1
   glycolithocholate [extracellular space] + 2 sodium(1+) [extracellular space] → glycolithocholate [cytoplasm] + 2 sodium(1+) [cytoplasm]
   Genes: HGNC:10905

107. (R)-3-Hydroxybutanoate transport via H+ symport
   (R)-3-hydroxybutyrate [extracellular space] + H+ [extracellular space] ⇌ (R)-3-hydroxybutyrate [cytoplasm] + H+ [cytoplasm]

108. beta-carotene transport via diffusion
   beta-carotene [extracellular space] ⇌ beta-carotene [cytoplasm]

109. CO2 transporter via diffusion
   CO2 [extracellular space] ⇌ CO2 [cytoplasm]

110. deoxyadenosine transport via diffusion
   2'-deoxyadenosine [extracellular space] ⇌ 2'-deoxyadenosine [cytoplasm]
   Genes: HGNC:11004

111. diacylglycerol transport
   diglyceride [extracellular space] ⇌ diglyceride [cytoplasm]

112. deoxyinosine transport via diffusion
   2'-deoxyinosine [extracellular space] ⇌ 2'-deoxyinosine [cytoplasm]
   Genes: HGNC:11004

113. Dopamine 3-0-sulfate transport (diffusion)
   dopamine 3-O-sulfate [cytoplasm] → dopamine 3-O-sulfate [extracellular space]

114. Dopamine uniport
   dopaminium(1+) [extracellular space] ⇌ dopaminium(1+) [cytoplasm]
   Genes: HGNC:10966 or HGNC:10967 or HGNC:10969

115. dopa transport by ENT4
   dopaminium(1+) [extracellular space] + H+ [extracellular space] ⇌ dopaminium(1+) [cytoplasm] + H+ [cytoplasm]
   Genes: HGNC:23097

116. fatty acid transport via diffusion
   icosatetraenoic acid [extracellular space] ⇌ icosatetraenoic acid [cytoplasm]

117. estradiol transport
   17beta-estradiol [extracellular space] ⇌ 17beta-estradiol [cytoplasm]

118. blood group intracellular transport
   alpha-Neu5Ac-(2->3)-beta-D-Gal (1->4)-[alpha-L-Fuc-(1->3)]-beta-D-GlcNAc-(1->3)-beta-D-Gal-(1->4)-beta-D-Glc-(1<->1')-Cer [extracellular space] ⇌ alpha-Neu5Ac-(2->3)-beta-D-Gal (1->4)-[alpha-L-Fuc-(1->3)]-beta-D-GlcNAc-(1->3)-beta-D-Gal-(1->4)-beta-D-Glc-(1<->1')-Cer [cytoplasm]

119. blood group intracellular transport
   Leb glycolipid [extracellular space] ⇌ Leb glycolipid [cytoplasm]

120. glucosamine transport (uniport)
   D-glucosamine [extracellular space] ⇌ D-glucosamine [cytoplasm]
   Genes: HGNC:11005 or HGNC:11006 or HGNC:11009

121. globoside transport
   N-acetyl-beta-D-galactosaminyl-(1->3)-alpha-D-galactosyl-(1->4)-beta-D-galactosyl-(1->4)-beta-D-glucosylceramide [cytoplasm] ⇌ N-acetyl-beta-D-galactosaminyl-(1->3)-alpha-D-galactosyl-(1->4)-beta-D-galactosyl-(1->4)-beta-D-glucosylceramide [extracellular space]

122. glucose transport via membrane vesicle
   D-glucopyranose [endoplasmic reticulum] → D-glucopyranose [extracellular space]

123. L-glycerate export
   glycerate [cytoplasm] → glycerate [extracellular space]

124. guanosine facilated transport in cytosol
   guanosine [extracellular space] ⇌ guanosine [cytoplasm]
   Genes: HGNC:11003 or HGNC:11004

125. hydrogen peroxide transport via diffusion
   hydrogen peroxide [extracellular space] ⇌ hydrogen peroxide [cytoplasm]

126. H2O transport via diffusion
   H2O [extracellular space] ⇌ H2O [cytoplasm]
   Genes: HGNC:633 or HGNC:634 or HGNC:637 or HGNC:638 or HGNC:642 or HGNC:7103

127. fatty acid transport via diffusion
   margarate [extracellular space] ⇌ margarate [cytoplasm]

128. Hypoxanthine transport
   hypoxanthine [extracellular space] ⇌ hypoxanthine [cytoplasm]
   Genes: HGNC:11004

129. L-isoleucine transport via diffusion (extracellular to cytosol)
   L-isoleucine [extracellular space] ⇌ L-isoleucine [cytoplasm]
   Genes: HGNC:23087 or HGNC:9225

130. inositol transport in via proton symport
   H+ [extracellular space] + myo-inositol [extracellular space] ⇌ H+ [cytoplasm] + myo-inositol [cytoplasm]
   Genes: HGNC:15956

131. Iodide uniport
   iodide [extracellular space] ⇌ iodide [cytoplasm]
   Genes: HGNC:19119

132. lysophosphatidylcholine transport
   1-lysophosphatidylcholine [extracellular space] ⇌ 1-lysophosphatidylcholine [cytoplasm]

133. monoacylglycerol 2 transport
   monoglyceride [extracellular space] ⇌ monoglyceride [cytoplasm]

134. L-methionine transport via diffusion (extracellular to cytosol)
   L-methionine [extracellular space] ⇌ L-methionine [cytoplasm]
   Genes: HGNC:23087 or HGNC:9225

135. ammonia transport via proton antiport
   H+ [extracellular space] + ammonium [cytoplasm] ⇌ H+ [cytoplasm] + ammonium [extracellular space]
   Genes: HGNC:10006 or HGNC:14572

136. norepinephrine sulfate transport (diffusion)
   Sulfate derivative of norepinephrine [cytoplasm] → Sulfate derivative of norepinephrine [extracellular space]

137. Norepinephrine uniport
   noradrenaline [extracellular space] ⇌ noradrenaline [cytoplasm]
   Genes: HGNC:10967 or HGNC:10966 or HGNC:10966 or HGNC:10963

138. superoxide anion transport via diffusion (extracellular)
   superoxide [cytoplasm] ⇌ superoxide [extracellular space]

139. o2 transport (diffusion)
   dioxygen [extracellular space] ⇌ dioxygen [cytoplasm]

140. phosphatidylethanolamine transport
   phosphatidylethanolamine [extracellular space] ⇌ phosphatidylethanolamine [cytoplasm]

141. phosphatidylglycerol transport
   phosphatidylglycerol(1-) [extracellular space] ⇌ phosphatidylglycerol(1-) [cytoplasm]

142. phosphatidylserine transport
   phosphatidyl-L-serine(1-) [extracellular space] ⇌ phosphatidyl-L-serine(1-) [cytoplasm]

143. fatty acid transport via diffusion
   pentadecanoic acid [extracellular space] ⇌ pentadecanoic acid [cytoplasm]

144. retinol trasnport by STRA6
   All-trans-Retinol [extracellular space] → All-trans-Retinol [cytoplasm]
   Genes: (HGNC:30650 and HGNC:9919 and HGNC:9922) or (HGNC:30650 and HGNC:9920 and HGNC:9922)

145. ribose transport via diffusion
   D-ribose [extracellular space] ⇌ D-ribose [cytoplasm]

146. RTOTAL transport
   fatty acid anion [extracellular space] ⇌ fatty acid anion [cytoplasm]

147. s2l2fn2m2masn transport, Golgi to extracellular
   PA6 [Golgi apparatus] → PA6 [extracellular space]

148. sph1p transport
   sphinganine 1-phosphate(1-) [cytoplasm] ⇌ sphinganine 1-phosphate(1-) [extracellular space]

149. sphingosine-1-phosphate transport
   sphingosine 1-phosphate(1-) [cytoplasm] ⇌ sphingosine 1-phosphate(1-) [extracellular space]

150. fatty acid transport via diffusion
   all-cis-octadeca-6,9,12,15-tetraenoic acid [extracellular space] ⇌ all-cis-octadeca-6,9,12,15-tetraenoic acid [cytoplasm]

151. fatty acid transport via diffusion
   (6Z,9Z,12Z,15Z,18Z)-tetracosapentaenoate [extracellular space] ⇌ (6Z,9Z,12Z,15Z,18Z)-tetracosapentaenoate [cytoplasm]

152. Thiamine transport in via proton  antiport
   H+ [cytoplasm] + thiamine(1+) [extracellular space] ⇌ H+ [extracellular space] + thiamine(1+) [cytoplasm]
   Genes: HGNC:10938 or HGNC:16266

153. Thiamine triphosphate transport in via anion antiport
   3 H2O [extracellular space] + thiamine(1+) triphosphate(4-) [cytoplasm] → 3 H2O [cytoplasm] + thiamine(1+) triphosphate(4-) [extracellular space]
   Genes: HGNC:10937

154. fatty acid transport via diffusion
   all-cis-5,8,11,14,17-icosapentaenoate [extracellular space] ⇌ all-cis-5,8,11,14,17-icosapentaenoate [cytoplasm]

155. Triiodothyronine sulfate transport (diffusion)
   3,3',5-triiodo-L-thyronine sulfate [cytoplasm] → 3,3',5-triiodo-L-thyronine sulfate [extracellular space]

156. L-tryptophan transport
   L-tryptophan [extracellular space] ⇌ L-tryptophan [cytoplasm]
   Genes: HGNC:17027 or HGNC:19660

157. Testosterone transport
   testosterone [extracellular space] ⇌ testosterone [cytoplasm]

158. Tyramine O-sulfate transport (diffusion)
   Tyramine O-sulfate [cytoplasm] → Tyramine O-sulfate [extracellular space]

159. urate export from cytosol
   7,9-dihydro-1H-purine-2,6,8(3H)-trione [cytoplasm] → 7,9-dihydro-1H-purine-2,6,8(3H)-trione [extracellular space]

160. uridine facilated transport in cytosol
   uridine [extracellular space] ⇌ uridine [cytoplasm]
   Genes: HGNC:11003 or HGNC:11004

161. uridine transport in via proton symport reversible
   H+ [extracellular space] + uridine [extracellular space] ⇌ H+ [cytoplasm] + uridine [cytoplasm]
   Genes: HGNC:16484

162. L-valine transport via diffusion (extracellular to cytosol)
   L-valine [extracellular space] ⇌ L-valine [cytoplasm]
   Genes: HGNC:23087 or HGNC:9225

163. Vitamin D3 release
   calciol [cytoplasm] → calciol [extracellular space]

164. xenobiotic transport
   16-hydroxypalmitate [extracellular space] ⇌ 16-hydroxypalmitate [cytoplasm]

165. Facilitated diffusion
   UTP(4-) [cytoplasm] ⇌ UTP(4-) [extracellular space]

166. Free diffusion
   hydrosulfide [cytoplasm] ⇌ hydrosulfide [extracellular space]

167. ATP Exporter (ATP-E) TCDB:9.A.6.1.1
   ATP(4-) [cytoplasm] ⇌ ATP(4-) [extracellular space]

168. Organic anion transporter 5 Utilized transport
   dehydroepiandrosterone sulfate(1-) [extracellular space] ⇌ dehydroepiandrosterone sulfate(1-) [cytoplasm]
   Genes: HGNC:18057

169. Proposed Fatty Acid Transporter (FAT) TCDB:4.C.1.1.5
   dodecanoate [extracellular space] → dodecanoate [cytoplasm]

170. transport of Glycylphenylalanine by the apical PEPT1 amino acid transporters across the brush border cells of the enterocytes of the intestine and renal cells
   Glycylphenylalanine [extracellular space] + H+ [extracellular space] → Glycylphenylalanine [cytoplasm] + H+ [cytoplasm]
   Genes: HGNC:10920

171. transport of Leucylglycine by the apical PEPT1 amino acid transporters across the brush border cells of the enterocytes of the intestine and renal cells
   H+ [extracellular space] + Leucylglycine [extracellular space] → H+ [cytoplasm] + Leucylglycine [cytoplasm]
   Genes: HGNC:10920

172. uptake of linoleic acid by the enterocytes
   ATP(4-) [cytoplasm] + coenzyme A(4-) [cytoplasm] + linoleate [extracellular space] → AMP(2-) [cytoplasm] + linoleoyl-CoA [cytoplasm] + diphosphate(3-) [cytoplasm]

173. uptake of Rtotal by enterocytes
   fatty acid anion [extracellular space] + ATP(4-) [cytoplasm] + coenzyme A(4-) [cytoplasm] + 4 H+ [cytoplasm] → fatty acyl-CoA [cytoplasm] + AMP(2-) [cytoplasm] + diphosphate(3-) [cytoplasm]

174. Exit of sulfocysteine into extra-cellular space
   S-sulfo-L-cysteine [cytoplasm] ⇌ S-sulfo-L-cysteine [extracellular space]

175. Transport of 4-methyl-2-oxopentanoate
   4-methyl-2-oxopentanoate [extracellular space] ⇌ 4-methyl-2-oxopentanoate [cytoplasm]

176. cis-aconitate transport
   cis-aconitate(3-) [extracellular space] ⇌ cis-aconitate(3-) [cytoplasm]

177. arachidonate (n-C18:1) transport by FATP
   arachidonate [extracellular space] + ATP(4-) [cytoplasm] + coenzyme A(4-) [cytoplasm] → AMP(2-) [cytoplasm] + arachidonoyl-CoA(4-) [cytoplasm] + diphosphate(3-) [cytoplasm]
   Genes: HGNC:10995 or HGNC:10998

178. leukotriene transport by ABCA8
   ATP(4-) [cytoplasm] + H2O [cytoplasm] + leukotriene C4(2-) [extracellular space] → ADP(3-) [cytoplasm] + H+ [cytoplasm] + leukotriene C4(2-) [cytoplasm] + phosphate [cytoplasm]
   Genes: HGNC:38

179. bile acid transport by ABCA8
   ATP(4-) [cytoplasm] + H2O [cytoplasm] + taurocholate [extracellular space] → ADP(3-) [cytoplasm] + H+ [cytoplasm] + phosphate [cytoplasm] + taurocholate [cytoplasm]
   Genes: HGNC:38

180. thymidine transport in via proton symport reversible
   H+ [extracellular space] + thymidine [extracellular space] ⇌ H+ [cytoplasm] + thymidine [cytoplasm]
   Genes: HGNC:16484

Genes: HGNC:11003, HGNC:11004, HGNC:1667, HGNC:14430, HGNC:18761, HGNC:18762, HGNC:11047, HGNC:11057, HGNC:11060, HGNC:11061, HGNC:13447, HGNC:13448, HGNC:13557, HGNC:27960, HGNC:14679, HGNC:29437, HGNC:18044, HGNC:18070, HGNC:14025, HGNC:10966, HGNC:10969, HGNC:14472, HGNC:10943, HGNC:23087, HGNC:11001, HGNC:16484, HGNC:10967, HGNC:10952, HGNC:10953, HGNC:10956, HGNC:10959, HGNC:10961, HGNC:10962, HGNC:13819, HGNC:10937, HGNC:11006, HGNC:11010, HGNC:13445, HGNC:13812, HGNC:14239, HGNC:22146, HGNC:23155, HGNC:11005, HGNC:11007, HGNC:13444, HGNC:11036, HGNC:11037, HGNC:11009, HGNC:11038, HGNC:23091, HGNC:28750, HGNC:633, HGNC:634, HGNC:637, HGNC:638, HGNC:642, HGNC:7103, HGNC:9225, HGNC:15956, HGNC:19119, HGNC:11071, HGNC:11072, HGNC:11073, HGNC:11077, HGNC:11078, HGNC:10006, HGNC:14572, HGNC:10910, HGNC:10911, HGNC:10963, HGNC:17027, HGNC:30650, HGNC:9919, HGNC:9922, HGNC:9920, HGNC:10993, HGNC:10994, HGNC:14467, HGNC:14468, HGNC:14469, HGNC:14471, HGNC:3018, HGNC:15827, HGNC:10917, HGNC:10938, HGNC:16266, HGNC:10923, HGNC:19660, HGNC:11002, HGNC:10905, HGNC:11067, HGNC:18057, HGNC:23089, HGNC:11051, HGNC:20305, HGNC:11054, HGNC:10920, HGNC:11030, HGNC:23097, HGNC:10995, HGNC:10998, HGNC:10971, HGNC:10972, HGNC:18120, HGNC:26441, HGNC:38

Subsystem: Transport, extracellular